AGORA2 Escherichia coli FRIK1999: Xenobiotics metabolism
Organism: Escherichia coli FRIK1999
37 reactions and 41 genes.

reaction | equation | compartment | EC | gene rule | PMID
2-Aryl-2-methylmalonate carboxy-lyase | 2-Aryl-2-methylmalonate + proton ⇌ 2-Arylpropionate + Carbon dioxide | cytosol | - | WP_001283490.1 or BF05_RS09900 | -
alcophosphamide:NAD+ oxidoreductase | Aldophosphamide + proton + Nicotinamide adenine dinucleotide - reduced ⇌ Alcophosphamide + Nicotinamide adenine dinucleotide | cytosol | - | BF05_RS15305 or BF05_RS00515 or BF05_RS04085 or BF05_RS22630 or BF05_RS16685 | -
2-carboxybenzaldehyde dehydrogenase | Water + Nicotinamide adenine dinucleotide + o-Formylbenzoic acid ⇌ 2 proton + Nicotinamide adenine dinucleotide - reduced + Phthalate | cytosol | - | WP_000799956.1 or BF05_RS05020 | -
Cyclohexylamine:oxygen oxidoreductase (deaminating) | Cyclohexylamine + Water + O2 → Cyclohexanone + Hydrogen peroxide + Ammonium | cytosol | - | BF05_RS08970 or WP_001094279.1 | -
(1-Hydroxycyclohexan-1-yl)acetyl-CoA cyclohexanone-lyase | (1-Hydroxycyclohexan-1-yl)acetyl-CoA ⇌ Acetyl-CoA + Cyclohexanone + proton | cytosol | - | WP_001013510.1 or BF05_RS22495 | -
cyclohexane-1,2-dione acylhydrolase (decyclizing) | 6-Oxohexanoate + proton ⇌ Cyclohexan-1,2-dione + Water | cytosol | - | BF05_RS10980 | -
cis-2-Chloro-4-carboxymethylenebut-2-en-1,4-olide cis-trans-isomerase | cis-2-Chlorodienelactone ⇌ trans-2-Chlorodienelactone | cytosol | - | WP_001303591.1 or BF05_RS10985 | -
cis-3-Chloro-2-propene-1-ol:NAD+ oxidoreductase | cis-3-Chloro-2-propene-1-ol + Nicotinamide adenine dinucleotide ⇌ cis-3-Chloroallyl aldehyde + proton + Nicotinamide adenine dinucleotide - reduced | cytosol | - | BF05_RS15305 or BF05_RS00515 or BF05_RS04085 or BF05_RS22630 or BF05_RS16685 | -
Cephalosporin-C acetylhdrolase | Cephalosporin C + Water ⇌ Acetate + Deacetylcephalosporin C + proton | cytosol | - | WP_072140340.1 | -
Dichloromethane chloride-lyase (chloride-hydrolysing) | Dichloromethane + Water ⇌ 2 Hydrochloric Acid + formaldehyde | cytosol | - | BF05_RS02860 or WP_000281675.1 or BF05_RS06715 | -
formaldehyde:NAD+ oxidoreductase (mycothiol-formylating) | formaldehyde + Mycothiol + Nicotinamide adenine dinucleotide ⇌ proton + Nicotinamide adenine dinucleotide - reduced + S-Formylmycothiol | cytosol | - | WP_000799956.1 or BF05_RS05020 | -
5,6-dihydro-5-fluorouracil amidohydrolase | 5,6-Dihydro-5-fluorouracil + Water ⇌ alpha-Fluoro-beta-ureidopropionic acid + proton | cytosol | - | BF05_RS01050 | -
5-deoxy-5-fluorocytidine aminohydrolase | 5-Deoxy-5-fluorocytidine + Water + proton ⇌ 5-Deoxy-5-fluorouridine + Ammonium | cytosol | - | BF05_RS21605 | -
N-Formimino-L-aspartate iminohydrolase | Water + N-Formimino-L-aspartate ⇌ N-Formyl-L-aspartate + Ammonium | cytosol | - | BF05_RS21670 | -
ATP:5-fluorodeoxyuridine 5-phosphotransferase | 5-Fluorodeoxyuridine + ATP ⇌ 5-Fluorodeoxyuridine monophosphate + ADP | cytosol | - | WP_001173673.1 | -
ATP:5-fluorouridine 5-phosphotransferase | 5-Fluorouridine + ATP ⇌ 5-Fluorouridine monophosphate + ADP | cytosol | - | WP_000808390.1 or BF05_RS07975 | -
5-fluorouridine monophosphate:diphosphate phospho-alpha-D-ribosyl-transferase | 5-Fluorouracil + proton + 5-Phospho-alpha-D-ribose 1-diphosphate ⇌ 5-Fluorouridine monophosphate + Diphosphate | cytosol | - | BF05_RS10165 or WP_000334221.1 | -
ATP:guanidinoethyyl-methyl-phosphate phosphotransferase | ATP + Guanidinoethyl methyl phosphate ⇌ ADP + proton + N-Phosphoguanidinoethyl methyl phosphate | cytosol | - | WP_000529576.1 or BF05_RS09340 | -
3-(hydroxyamino)phenol hydroxymutase | 3-Hydroxyaminophenol ⇌ Aminohydroquinone | cytosol | - | WP_010904532.1 | -
4-Hydroxybenzoylformate carboxy-lyase | 4-Hydroxybenzoylformate + proton ⇌ 4-Hydroxybenzaldehyde (iJN746) + Carbon dioxide | cytosol | - | BF05_RS13465 | -
Trichloroethanol:NAD+ Oxidoreductase | Chloral Hydrate + proton + Nicotinamide adenine dinucleotide - reduced → Trichloroethanol + Water + Nicotinamide adenine dinucleotide | cytosol | 1.1.1.1 | BF05_RS16685 or BF05_RS22630 or BF05_RS04085 or BF05_RS00515 or BF05_RS15305 | -
4-Hydroxymethylsalicylaldehyde: NAD+ Oxidoreductase | 2-Hydroxy-4-hydroxymethyl-benzaldehyde + Water + Nicotinamide adenine dinucleotide ⇌ 4-Hydroxymethylsalicylate + 2 proton + Nicotinamide adenine dinucleotide - reduced | cytosol | - | BF05_RS05020 or WP_000799956.1 | -
1-Hydroxy-2-naphthaldehyde: NAD+ Oxidoreductase | 1-Hydroxy-2-naphthaldehyde + Water + Nicotinamide adenine dinucleotide ⇌ 1-Hydroxy-2-naphthoate + 2 proton + Nicotinamide adenine dinucleotide - reduced | cytosol | - | WP_000799956.1 or BF05_RS05020 | -
2-hydroxy-6-oxocyclohexane-1-carbonyl-CoA hydrolase (decyclizing) | 6-Oxo-2-hydroxycyclohexane-1-carboxyl-CoA + Water ⇌ 3-Hydroxypimelyl-CoA + proton | cytosol | - | BF05_RS22480 or WP_000419031.1 or BF05_RS10895 | -
4-hydroxy-5-phenyltetrahydro-1,3-oxazin-2-one:NAD+ oxidoreductase | 4-Hydroxy-5-phenyltetrahydro-1,3-oxazin-2-one + Nicotinamide adenine dinucleotide ⇌ 5-Phenyl-1,3-oxazinane-2,4-dione + proton + Nicotinamide adenine dinucleotide - reduced | cytosol | - | BF05_RS15305 or BF05_RS00515 or BF05_RS04085 or BF05_RS22630 or BF05_RS16685 | -
3-Isopropylbut-3-enoyl-CoA thioesterase | 3-Isopropylbut-3-enoyl-CoA + Water ⇌ 3-Isopropylbut-3-enoic acid + Coenzyme A + 2 proton | cytosol | - | BF05_RS22480 or WP_000419031.1 or BF05_RS10895 | -
2-Ketocyclohexane-1-carboxyl-CoA Hydrolase | 2-Oxocyclohexane-1-carbonyl-CoA + Water ⇌ 2 proton + Pimeloyl-CoA | cytosol | - | BF05_RS22480 or BF05_RS10895 or WP_000419031.1 | -
ATP:5-methyldeoxycytidine-5-phosphate phosphotransferase | ATP + Deoxy-5-methylcytidylate ⇌ 5-Methyldeoxycytidine diphosphate + ADP | cytosol | - | WP_000224573.1 | -
3-Methylsalicylaldehyde: NAD+ Oxidoreductase | Water + 2-Hydroxy-3-methylbenzaldehyde + Nicotinamide adenine dinucleotide ⇌ 3-Methylsalicylate + 2 proton + Nicotinamide adenine dinucleotide - reduced | cytosol | - | WP_000799956.1 or BF05_RS05020 | -
1-Naphthaldehyde: NAD+ Oxidoreductase | 1-Naphthaldehyde + Water + Nicotinamide adenine dinucleotide ⇌ alpha-Naphthoic acid + 2 proton + Nicotinamide adenine dinucleotide - reduced | cytosol | - | BF05_RS05020 or WP_000799956.1 | -
2-Naphthaldehyde: NAD+ Oxidoreductase | 2-Naphthaldehyde + Water + Nicotinamide adenine dinucleotide ⇌ beta-Naphthoic acid + 2 proton + Nicotinamide adenine dinucleotide - reduced | cytosol | - | BF05_RS05020 or WP_000799956.1 | -
Penicillin hydrolase | Water + Penicillin ⇌ proton + Penicilloic acid | cytosol | - | BF05_RS01050 | -
Penicillin G Hydrolase | Water + Penicillin G → Benzylpenicilloic acid + proton | cytosol | - | BF05_RS01050 | -
2-phenyl-1,3-propanediol monocarbamate:NAD+ oxidoreductase | 2-Phenyl-1,3-propanediol monocarbamate + Nicotinamide adenine dinucleotide ⇌ 3-Carbamoyl-2-phenylpropionaldehyde + proton + Nicotinamide adenine dinucleotide - reduced | cytosol | - | BF05_RS16685 or BF05_RS04085 or BF05_RS22630 or BF05_RS00515 or BF05_RS15305 | -
trans-3-Chloro-2-propene-1-ol:NAD+ oxidoreductase | Nicotinamide adenine dinucleotide + trans-3-Chloro-2-propene-1-ol ⇌ proton + Nicotinamide adenine dinucleotide - reduced + trans-3-Chloroallyl aldehyde | cytosol | - | BF05_RS00515 or BF05_RS15305 or BF05_RS04085 or BF05_RS22630 or BF05_RS16685 | -
6-thioinosine 5-monophosphate:NAD+ oxidoreductase | 6-Thioinosine 5-monophosphate + Water + Nicotinamide adenine dinucleotide ⇌ 6-Thioxanthine 5-monophosphate + proton + Nicotinamide adenine dinucleotide - reduced | cytosol | - | WP_001299507.1 | -
ATP:viomycin O-phosphotransferase | ATP + Viomycin ⇌ ADP + proton + O-Phosphoviomycin | cytosol | - | BF05_RS18475 or WP_000024297.1 or WP_000002907.1 or BF05_RS01680 | -